Pentose phosphate pathway in an organism or community that the file does not name
Subsystem of TBepi149_SEED_model (celawson87/reverseEcology), a genome-scale metabolic model of an organism or community that the file does not name. It holds 7 reactions and 8 genes.
The model file names no subsystems; reactions are grouped by the subsystem or pathway that their identifiers have in BiGG, VMH, KEGG or MetaCyc, so a group may be only a fragment of its pathway.

1. ATP:D-ribose 5-phosphotransferase (rxn00772_c0), EC 2.7.1.15
   D-Ribose + ATP <=> ADP + ribose-5-phosphate  (cytosol_0)
   Genes: TBepi149_CDS_1214

2. Sedoheptulose-7-phosphate:D-glyceraldehyde-3-phosphate (rxn01200_c0), EC 2.2.1.1
   Sedoheptulose7-phosphate + Glyceraldehyde3-phosphate <=> D-Xylulose5-phosphate + ribose-5-phosphate  (cytosol_0)
   Genes: TBepi149_CDS_1736 or TBepi149_CDS_1494

3. ATP:D-ribose-5-phosphate pyrophosphotransferase (rxn00770_c0), EC 2.7.6.1
   ATP + ribose-5-phosphate <=> AMP + PRPP  (cytosol_0)
   Genes: TBepi149_CDS_1522 or TBepi149_CDS_629

4. D-Ribose-5-phosphate ketol-isomerase (rxn00777_c0), EC 5.3.1.6
   ribose-5-phosphate <=> D-Ribulose5-phosphate  (cytosol_0)
   Genes: TBepi149_CDS_960

5. Deoxyribokinase (rxn01987_c0), EC 2.7.1.15
   deoxyribose-5-phosphate + ADP <=> ATP + Thyminose  (cytosol_0)
   Genes: TBepi149_CDS_1214

6. 2-Deoxy-D-ribose-5-phosphate acetaldehyde-lyase (rxn00784_c0), EC 4.1.2.4
   deoxyribose-5-phosphate <=> Glyceraldehyde3-phosphate + Acetaldehyde  (cytosol_0)
   Genes: TBepi149_CDS_1429

7. Sedoheptulose-7-phosphate:D-glyceraldehyde-3-phosphate (rxn01333_c0), EC 2.2.1.2
   Sedoheptulose7-phosphate + Glyceraldehyde3-phosphate <=> D-Erythrose4-phosphate + D-fructose-6-phosphate  (cytosol_0)
   Genes: TBepi149_CDS_1493